One subsystem of Path2Models BMID000000142395, a genome-scale metabolic model of Lactobacillus salivarius (strain CECT 5713): 4 reactions and 3 genes.
The model assigns no subsystems; reactions are grouped by the KEGG pathway of their KEGG reaction, so a group may be only a fragment of its pathway. Arrows are two-way because the pipeline did not curate directions.

- H2O + 1,4-dihydroxy-2-naphthoyl-CoA(4-) <-> H(+) + 4-(2'-carboxyphenyl)-4-oxobutyryl-CoA in the intracellular. 4-(2-carboxyphenyl)-4-oxobutanoyl-CoA dehydratase (cyclizing) (EC 4.1.3.36), encoded by HN6_00149.
- diphosphate(3-) + AMP + 4-(2'-carboxyphenyl)-4-oxobutyryl-CoA <-> CoA + 2-succinatobenzoate + ATP in the intracellular. O-Succinylbenzoate:CoA ligase (AMP-forming) (EC 6.2.1.26), encoded by HN6_00151.
- 1,4-dihydroxy-2-naphthoate + all-trans-Octaprenyl diphosphate <-> diphosphate(3-) + CO(2) + 2-Demethylmenaquinone in the intracellular. all-trans-polyprenyl diphosphate:1,4-dihydroxy-2-naphthoate polyprenyltransferase (EC 2.5.1.74), encoded by HN6_00848.
- 1,4-dihydroxy-2-naphthoate + Phytyl diphosphate <-> diphosphate(3-) + CO(2) + demethylphylloquinone in the intracellular. R06858 (EC 2.5.1.-), encoded by HN6_00848.

Genes: HN6_00149, HN6_00151, HN6_00848

Subsystem: Ubiquinone and other terpenoid-quinone biosynthesis